One subsystem of EMBL GEMs Helicobacter canadensis MIT 98 5491, a genome-scale metabolic model of Helicobacter canadensis MIT 98 5491: 13 reactions and 15 genes.
The model file names no subsystems; reactions are grouped by the subsystem or pathway that their identifiers have in BiGG, VMH, KEGG or MetaCyc, so a group may be only a fragment of its pathway.

1. Aspartate kinase, EC 2.7.2.4
   L-Aspartate + ATP <=> 4-Phospho-L-aspartate + ADP  (cytosol)
   Genes: WP_006655543.1

2. Aspartate-semialdehyde dehydrogenase, EC 1.2.1.11
   L-Aspartate 4-semialdehyde + NADP+ + Phosphate <=> 4-Phospho-L-aspartate + H+ + NADPH  (cytosol)
   Genes: WP_006655714.1

3. L-allo-threonine dehydrogenase, EC 1.1.1.381
   L-Allo-threonine + NADP+ <=> L-2-Amino-3-oxobutanoate + H+ + NADPH  (cytosol)
   Genes: WP_006655830.1

4. Homoserine dehydrogenase (NADPH), EC 1.1.1.3
   L-Homoserine + NADP+ <=> L-Aspartate 4-semialdehyde + H+ + NADPH  (cytosol)
   Genes: WP_006656165.1

5. Dihydrodipicolinate synthase
   L-Aspartate 4-semialdehyde + Pyruvate => 2,3-Dihydrodipicolinate + H+ + 2 H2O  (cytosol)
   Genes: WP_006656477.1

6. Dihydrodipicolinate reductase (NADPH), EC 1.3.1.26
   2,3-Dihydrodipicolinate + H+ + NADPH => NADP+ + 2,3,4,5-Tetrahydrodipicolinate  (cytosol)
   Genes: WP_006656445.1

7. Tetrahydrodipicolinate succinylase, EC 2.3.1.117
   H2O + Succinyl-CoA + 2,3,4,5-Tetrahydrodipicolinate => CoA + N-Succinyl-2-L-amino-6-oxoheptanedioate  (cytosol)
   Genes: WP_006656340.1 or WP_006656992.1

8. Succinyldiaminopimelate transaminase, EC 2.6.1.17
   2-Oxoglutarate + N-Succinyl-LL-2,6-diaminoheptanedioate <=> L-Glutamate + N-Succinyl-2-L-amino-6-oxoheptanedioate  (cytosol)
   Genes: WP_006655154.1 or WP_006656686.1

9. Homoserine kinase, EC 2.7.1.39
   ATP + L-Homoserine => ADP + H+ + O-Phospho-L-homoserine  (cytosol)
   Genes: WP_006656985.1

10. Threonine synthase, EC 4.2.3.1
   H2O + O-Phospho-L-homoserine => Phosphate + L-Threonine  (cytosol)
   Genes: WP_006656357.1

11. Succinyl-diaminopimelate desuccinylase, EC 3.5.1.18
   H2O + N-Succinyl-LL-2,6-diaminoheptanedioate => LL-2,6-Diaminoheptanedioate + Succinate  (cytosol)
   Genes: WP_006655742.1

12. Diaminopimelate epimerase, EC 5.1.1.7
   LL-2,6-Diaminoheptanedioate <=> Meso-2,6-Diaminoheptanedioate  (cytosol)
   Genes: WP_006656234.1

13. Diaminopimelate decarboxylase, EC 4.1.1.20
   Meso-2,6-Diaminoheptanedioate + H+ => CO2 + L-Lysine  (cytosol)
   Genes: WP_006656929.1

Genes: WP_006655714.1, WP_006655543.1, WP_006655830.1, WP_006656929.1, WP_006656234.1, WP_006656445.1, WP_006656477.1, WP_006656165.1, WP_006656985.1, WP_006655742.1, WP_006655154.1, WP_006656686.1, WP_006656340.1, WP_006656992.1, WP_006656357.1

Subsystem: Threonine and Lysine Metabolism